One subsystem of AGORA2 Escherichia coli 2726950, a genome-scale metabolic model of Escherichia coli 2726950, version 2.01: 4 reactions and 8 genes.

reaction | equation | compartment | EC | gene rule | PMID
geranyl-diphosphate diphosphate-lyase [(3R)-linalool-forming] | Geranyl diphosphate + H2O <-> (3R)-Linalool + Diphosphate | cytosol | - | EC2726950_RS06660 or WP_000424181.1 | -
geranial:NAD+ oxidoreductase | H2O + NAD+ + trans-Citral <-> Geranic acid + 2 H+ + NADH | cytosol | - | EC2726950_RS20435 or WP_000799956.1 | -
3-hydroxy-5-methylhex-4-enoyl-CoA:NAD+ oxidoreductase | 3-Hydroxy-5-methylhex-4-enoyl-CoA + NAD+ <-> 5-Methyl-3-oxo-4-hexenoyl-CoA + H+ + NADH | cytosol | - | EC2726950_RS14520 or EC2726950_RS22605 | -
3-hydroxy-3-(4-methylpent-3-en-1-yl)glutaryl-CoA acetate-lyase | 3-Hydroxy-3-(4-methylpent-3-en-1-yl)glutaryl-CoA <-> 7-Methyl-3-oxo-6-octenoyl-CoA + Acetate | cytosol | - | WP_000224714.1 or EC2726950_RS19385 | -

Genes: EC2726950_RS06660, WP_000424181.1, EC2726950_RS20435, WP_000799956.1, EC2726950_RS14520, EC2726950_RS22605, WP_000224714.1, EC2726950_RS19385

Subsystem: Geraniol degradation